Organism: Bos taurus
Category: Metabolite Pathway / Metabolic
Propagated by homology from SMP0022012

Summary:
A triglyceride (TG, triacylglycerol, TAG, or triacylglyceride) is an ester derived from glycerol and three fatty acids. Triglycerides are the main constituents of body fat in humans and other animals, as well as vegetable fat. They are also present in the blood to enable the bidirectional transference of adipose fat and blood glucose from the liver, and are a major component of human skin oils. (Wikipedia) De novo biosynthesis of triglycerides is also known as the phosphatidic acid pathway, and it is mainly associated with the liver and adipose tissue. All membrane-localized enzymes are coloured dark green in the image. First, dihydroxyacetone phosphate (or glycerone phosphate) from glycolysis is used by the cytosolic enzyme glycerol-3-phosphate dehydrogenase [NAD(+)] to synthesize sn-glycerol 3-phosphate. Second, the mitochondrial outer membrane enzyme glycerol-3-phosphate acyltransferase esterifies an acyl-group to the sn-1 position of sn-glycerol 3-phosphate to form 1-acyl-sn-glycerol 3-phosphate (lysophosphatidic acid or LPA). The next three steps are localized to the endoplasmic reticulum membrane. The enzyme 1-acyl-sn-glycerol-3-phosphate acyltransferase converts LPA into phosphatidic acid (1,2-diacyl-sn-glycerol 3-phosphate) by esterifying an acyl-group to the sn-2 position of the glycerol backbone. Next, magnesium-dependent phosphatidate phosphatase catalyzes the conversion of phosphatidic acid into diacylglycerol. Last, the enzyme diacylglycerol O-acyltransferase synthesizes triacylglycerol from diacylglycerol and a fatty acyl-CoA.

Reactions among these elements:
1. Dihydroxyacetone phosphate + NADH => Glycerol 3-phosphate + NAD; catalyst: Glycerol-3-phosphate dehydrogenase [NAD(+)], cytoplasmic (GPD1)
2. cis-Vaccenoyl-CoA + Glycerol 3-phosphate => Coenzyme A + LysoPA(18:1(11Z)/0:0); catalyst: Glycerol-3-phosphate acyltransferase (GNPAT), glycerol-3-phosphate acyltransferase
3. LysoPA(18:1(11Z)/0:0) + Osbondoyl-CoA => Coenzyme A + PA(18:1(11Z)/22:5(4Z,7Z,10Z,13Z,16Z)); catalyst: 1-Acyl-sn-glycerol-3-phosphate acyltransferase (AGPAT1)
4. PA(18:1(11Z)/22:5(4Z,7Z,10Z,13Z,16Z)) + Water => DG(18:1(11Z)/22:5(4Z,7Z,10Z,13Z,16Z)/0:0) + Phosphate; catalyst: Phosphatidate phosphatase
5. DG(18:1(11Z)/22:5(4Z,7Z,10Z,13Z,16Z)/0:0) + Oleoyl-CoA => TG(18:1(11Z)/22:5(4Z,7Z,10Z,13Z,16Z)/18:1(9Z)) + Coenzyme A; catalyst: Diacylglycerol O-acyltransferase

Proteins:
Glycerol-3-phosphate dehydrogenase [NAD(+)], cytoplasmic (GPD1, Q5EA88)

Metabolites:
cis-Vaccenoyl-CoA; Coenzyme A; DG(18:1(11Z)/22:5(4Z,7Z,10Z,13Z,16Z)/0:0); Dihydroxyacetone phosphate; Glycerol 3-phosphate; Hydrogen Ion; LysoPA(18:1(11Z)/0:0); NAD; NADH; Oleoyl-CoA; Osbondoyl-CoA; PA(18:1(11Z)/22:5(4Z,7Z,10Z,13Z,16Z)); Phosphate; TG(18:1(11Z)/22:5(4Z,7Z,10Z,13Z,16Z)/18:1(9Z)); Water

References:
PMID 16305752, PMID 16276094, PMID 11860120, PMID 19393038, PMID 11827942, PMID 12077321

Pathway: De Novo Triacylglycerol Biosynthesis TG(18:1(11Z)/22:5(4Z,7Z,10Z,13Z,16Z)/18:1(9Z)) (SMP0154906)